One subsystem of ModelinRefCondition_sqdg161_c (bgoli/cbmpy-dev), a genome-scale metabolic model of an organism or community that the file does not name: 5 reactions.
The model file names no subsystems; reactions are grouped by the subsystem or pathway that their identifiers have in BiGG, VMH, KEGG or MetaCyc, so a group may be only a fragment of its pathway.

1. ferredoxin-nitrate reductase, EC 1.7.7.2
   2 H+ + 2 Reduced ferredoxin + Nitrate → H2O + 2 Oxidized ferredoxin + Nitric acid  (cytosol)

2. Ferredoxin-Nitrite Reductase, EC 1.7.7.1
   8 H+ + 6 Reduced ferredoxin + Nitric acid → 2 H2O + Ammonium + 6 Oxidized ferredoxin  (cytosol)

3. Cyanate aminohydrolase, EC 4.2.1.104
   3 H+ + Bicarbonate + Cyanate → 2 CO2 + Ammonium  (cytosol)

4. L-glutamate_ferredoxin oxidoreductase, EC 1.4.7.1
   2 H+ + 2-Oxoglutarate + L-Glutamine + 2 Reduced ferredoxin → 2 L-Glutamate + 2 Oxidized ferredoxin  (cytosol)

5. glycine cleavage system, cytosol, EC 1.4.4.2, 1.8.1.4, 2.1.2.10
   NADH + CO2 + Ammonium + 5,10-Methylenetetrahydrofolate → NAD+ + 5,6,7,8-Tetrahydrofolate + Glycine  (cytosol)

Subsystem: Nitrogen metabolism